90062.4 (emmamglass/PATHGENN): Steroid biosynthesis
Organism: Leptospira interrogans serovar Icterohaemorrhagiae
4 reactions and 3 genes.
The model file names no subsystems; reactions are grouped by the subsystem or pathway that their identifiers have in BiGG, VMH, KEGG or MetaCyc, so a group may be only a fragment of its pathway.
The model names genes by KEGG entries, such as hch:HCH_01597. These are probably homologs, not this organism's own genes.

1. 5alpha-cholest-7-en-3beta-ol, NAD(P)H:oxygen 5-oxidoreductase (rxn15679_c), EC 1.14.21.6
   Episterol + NADP <=> 5-Dehydroepisterol + NADPH + H+  (cytosol)
   Genes: hch:HCH_01597 or lst:LSS_15791 or labr:CHH27_17525

2. R07491 (rxn33738_c), EC 1.14.21.6, 1.3.3.-
   Episterol <=> 2 H+ + 5-Dehydroepisterol  (cytosol)
   Genes: hch:HCH_01597 or lst:LSS_15791 or labr:CHH27_17525

3. rxn07317 (rxn07317_c), EC 1.14.21.6
   delta7-Avenasterol <=> 5-Dehydroavenasterol + 2 H+  (cytosol)
   Genes: hch:HCH_01597 or lst:LSS_15791 or labr:CHH27_17525

4. Delta7-Sterol-C5(6)-Desaturase (rxn35629_c), EC 1.14.21.6
   Lathosterol + NADPH + O2 + H+ => Provitamin D3 + 2 H2O + NADP  (cytosol)
   Genes: hch:HCH_01597 or lst:LSS_15791 or labr:CHH27_17525

Genes: hch:HCH_01597, lst:LSS_15791, labr:CHH27_17525